Glutamate metabolism in Saccharomyces cerevisiae S288C
Subsystem of iMM904 (bheavner/yeast_models), a genome-scale metabolic model of Saccharomyces cerevisiae S288C. It holds 17 reactions and 18 genes.

- 1 Pyrroline 5 carboxylate + 2 H2O + Nicotinamide adenine dinucleotide => L Glutamate + H + Nicotinamide adenine dinucleotide reduced in the mitochondria. 1 pyrroline 5 carboxylate dehydrogenase mitochondrial (EC 1.5.1.12), no gene assigned.
- D Glucosamine 1 phosphate <=> D Glucosamine 6 phosphate in the cytosol. phosphoglucosamine mutase (EC 5.4.2.10), encoded by PCM1 [YEL058W].
- Acetyl CoA + D Glucosamine 6 phosphate <=> N Acetyl D glucosamine 6 phosphate + Coenzyme A + H in the cytosol. N acetylglucosamine 6 phosphate synthase (EC 2.3.1.4), encoded by GNA1 [YFL017C].
- N Acetyl D glucosamine 6 phosphate <=> N Acetyl D glucosamine 1 phosphate in the cytosol. phosphoacetylglucosamine mutase (EC 5.4.2.3), encoded by PCM1 [YEL058W].
- N Acetyl D glucosamine 1 phosphate + H + UTP <=> Diphosphate + UDP N acetyl D galactosamine in the cytosol. UDP N acetylglucosamine diphosphorylase (EC 2.7.7.23), encoded by QRI1 [YDL103C].
- UDP N acetyl D galactosamine => Chitin monomer + H + UDP in the cytosol. chitin synthase (EC 2.4.1.16), encoded by CHS1 [YNL192W] or CHS2 [YBR038W] or CHS3 [YBR023C].
- Chitin monomer + H2O => Acetate + Chitosan + H in the cytosol. chitin deacetylase (EC 3.5.1.41), encoded by CDA1 [YLR307W] or CDA2 [YLR308W].
- D Glucosamine 6 phosphate + H2O => D Fructose 6 phosphate + Ammonium in the cytosol. glucosamine 6 phosphate deaminase (EC 3.5.99.6), no gene assigned.
- L Glutamate 5 semialdehyde + H2O + Nicotinamide adenine dinucleotide phosphate => L Glutamate + 2 H + Nicotinamide adenine dinucleotide phosphate reduced in the mitochondria. D1 pyrroline 5 carboxylate dehydrogenase mitochondrial (EC 1.5.1.12), encoded by PUT2 [YHR037W].
- 4 Aminobutanoate + 2 Oxoglutarate => L Glutamate + Succinic semialdehyde in the cytosol. 4 aminobutyrate transaminase (EC 2.6.1.19), encoded by UGA1 [YGR019W].
- L Glutamate + H => 4 Aminobutanoate + CO2 in the cytosol. Glutamate Decarboxylase (EC 4.1.1.15), encoded by GAD1 [YMR250W].
- L Glutamate + H2O + Nicotinamide adenine dinucleotide => 2 Oxoglutarate + H + Nicotinamide adenine dinucleotide reduced + Ammonium in the cytosol. glutamate dehydrogenase NAD (EC 1.4.1.2), encoded by GDH2 [YDL215C].
- 2 Oxoglutarate + H + Nicotinamide adenine dinucleotide phosphate reduced + Ammonium => L Glutamate + H2O + Nicotinamide adenine dinucleotide phosphate in the cytosol. glutamate dehydrogenase NADP (EC 1.4.1.4), encoded by GDH1 [YOR375C] or GDH3 [YAL062W].
- 2 Oxoglutarate + L Glutamine + H + Nicotinamide adenine dinucleotide reduced => 2 L Glutamate + Nicotinamide adenine dinucleotide in the cytosol. glutamate synthase NADH2 (EC 1.4.1.14), encoded by GLT1 [YDL171C].
- H2O + Nicotinamide adenine dinucleotide phosphate + Succinic semialdehyde => 2 H + Nicotinamide adenine dinucleotide phosphate reduced + Succinate in the cytosol. succinate semialdehyde dehydrogenase NADP (EC 1.2.1.16), encoded by UGA2 [YBR006W].
- Oxidized glutathione + H + Nicotinamide adenine dinucleotide phosphate reduced => 2 Reduced glutathione + Nicotinamide adenine dinucleotide phosphate in the mitochondria. glutathione oxidoreductase (EC 1.8.1.7), encoded by GLR1 [YPL091W] and GRX5 [YPL059W].
- 2 Reduced glutathione + Hydrogen peroxide <=> Oxidized glutathione + 2 H2O in the mitochondria. glutathione peroxidase mitochondria (EC 1.11.1.9), encoded by GRX5 [YPL059W].